NAD phosphorylation and transhydrogenation in an organism or community that the file does not name
Subsystem of GCA_000011065.1 (dienerlab/2026_strain_course), a genome-scale metabolic model of an organism or community that the file does not name. It holds 8 reactions and 1 gene.

reaction | equation | compartment | EC | gene rule | PMID
rxn00077_c0: ATP:NAD+ 2'-phosphotransferase | ATP + NAD -> H+ + ADP + NADP | cytosol | 2.7.1.23 | AE015928_1_4020 | -
rxn00083_c0: NADPH:NAD+ oxidoreductase (B-specific) | NAD + NADPH <-> NADH + NADP | cytosol | 7.1.1.1 | - | -
rxn09295_c0: NAD(P) transhydrogenase (periplasm) | NADH [cytosol] + NADP [cytosol] + 2 H+ [extracellular space] -> 2 H+ [cytosol] + NAD [cytosol] + NADPH [cytosol] | several | 7.1.1.1 | - | -
rxn10056_c0: NAD kinase (GTP) | NAD + GTP -> H+ + NADP + GDP | cytosol | 2.7.1.23 | AE015928_1_4020 | -
rxn10057_c0: NAD kinase (dATP) | NAD + dATP -> H+ + NADP + dADP | cytosol | 2.7.1.23 | AE015928_1_4020 | -
rxn10058_c0: NAD kinase (dGTP) | NAD + dGTP -> H+ + NADP + dGDP | cytosol | 2.7.1.23 | AE015928_1_4020 | -
rxn10059_c0: NAD kinase (dCTP) | NAD + dCTP -> H+ + NADP + dCDP | cytosol | 2.7.1.23 | AE015928_1_4020 | -
rxn10060_c0: NAD kinase (dTTP) | NAD + TTP -> H+ + NADP + dTDP | cytosol | 2.7.1.23 | AE015928_1_4020 | -